One subsystem of iPSC_DA (opencobra/cobratoolbox), a genome-scale metabolic model of Homo sapiens: 4 reactions and 10 genes.

reaction | equation | compartment | EC | gene rule | PMID
Dihydroxyacetone Phosphate Acyltransferase | Dihydroxyacetone Phosphate + R Total Coenzyme A → CoA + Acyl-Dihydroxyacetone Phosphate | cytosol | - | GNPAT | -
Lipase | H2O + Triglyceride → H+ + R Total 3 Position + Diglyceride | cytosol | - | (LPL) or (LIPC) or (CEL) or (PNPLA3) | -
Lipase | H2O + Diglyceride → H+ + R Total + Monoacylglycerol 2 | cytosol | - | (LPL) or (CEL) | -
Lipase | H2O + Triglyceride → H+ + Diglyceride + R Total 3 Position | extracellular space | - | (LIPC) or (LIPG) or (PNLIPRP1) or (LIPF) or (PNLIPRP2) or (PNLIP) or (LPL) | -

Subsystem: Triacylglycerol synthesis